EMBL GEMs Noviherbaspirillum massiliense JC206: Aromatic Compounds Degradation, B Ketoadipate pathway
Organism: Noviherbaspirillum massiliense JC206
4 reactions and 2 genes.
The model file names no subsystems; reactions are grouped by the subsystem or pathway that their identifiers have in BiGG, VMH, KEGG or MetaCyc, so a group may be only a fragment of its pathway.

reaction | equation | compartment | EC | gene rule | PMID
Protocatechuate 3 4 dioxygenase | O2 + 3,4-Dihydroxybenzoate => 2 H+ + Cis,cis-Butadiene-1,2,4-tricarboxylate | cytosol | 1.13.11.3 | - | -
MUCCY kt | H+ + Cis,cis-Butadiene-1,2,4-tricarboxylate => 4-Carboxymuconolactone | cytosol | 5.5.1.2 | - | -
4CMLCL kt | H+ + 4-Carboxymuconolactone => CO2 + 5-Oxo-4,5-dihydrofuran-2-acetate | cytosol | 4.1.1.44 | WP_019143344.1 | -
3-oxoadipate enol-lactone hydrolase | H2O + 5-Oxo-4,5-dihydrofuran-2-acetate => H+ + 3-Oxoadipate | cytosol | 3.1.1.24 | WP_019142965.1 | -